AGORA2 Escherichia coli HM27: O-glycan degradation
Organism: Escherichia coli HM27
5 reactions and 3 genes.

1. GD1b synthase
   CMP-N-acetyl-beta-neuraminate(2-) + ganglioside GM1 ⇌ CMP + GD1b + H+  (cytosol)
   Genes: HM27_RS20200

2. GD2 synthase
   N-Acetyl-D-galactosaminyl-1,4-beta-N-acetylneuraminyl-2,3-alpha-D- galactosyl-1,4-beta-D-glucosylceramide + CMP-N-acetyl-beta-neuraminate(2-) ⇌ CMP + GD2 + H+  (cytosol)
   Genes: HM27_RS20200

3. GQ1 synthase
   CMP-N-acetyl-beta-neuraminate(2-) + GT1a ⇌ CMP + GQ1 + H+  (cytosol)
   Genes: HM27_RS20200

4. GT1b synthase
   CMP-N-acetyl-beta-neuraminate(2-) + N-acetylneuraminosyl-D-galactosyl-N-acetyl-D-galactosaminyl-(N-acetylneuraminosyl)-D-galactosyl-D-glucosylceramide dianion ⇌ CMP + GT1b + H+  (cytosol)
   Genes: HM27_RS20200

5. Sialidase, Cytosol (Neu2)
   GT1b + H2O → N-acetylneuraminate + GD1b  (cytosol)
   Genes: WP_000871487.1 or HM27_RS01070

Genes: HM27_RS20200, WP_000871487.1, HM27_RS01070